Vitamin B6 metabolism in Lachnobacterium bovis NK4B19
Subsystem of AGORA2 Lachnobacterium bovis NK4B19, a genome-scale metabolic model of Lachnobacterium bovis NK4B19, version 2.01. It holds 7 reactions and 6 genes.
Reactions are grouped by the subsystem they have in other AGORA2 strains.

1. Erythrose 4-phosphate dehydrogenase (E4PD), EC 1.2.1.72
   D-Erythrose 4-phosphate + H2O + NAD+ ⇌ 4-Phospho-D-erythronate + 2 H+ + NADH  (cytoplasm)
   Genes: G620_RS0102680
   MetaNetX MNXR1822

2. Pyridoxine biosynthesis glutamine amidotransferase (PLPS), EC 2.4.2.-
   Glyceraldehyde 3-phosphate + L-glutamine + D-ribulose 5-phosphate(2-) → L-glutamate + 3 H2O + H+ + phosphate + Pyridoxal 5-phosphate  (cytoplasm)
   Genes: G620_RS0109535 or G620_RS0109540
   MetaNetX MNXR79873

3. O-Phospho-4-hydroxy-L-threonine:2-oxoglutarate aminotransferase (OHPBAT), EC 2.6.1.52
   L-glutamate + 2-Oxo-3-hydroxy-4-phosphobutanoate ⇌ 2-Oxoglutarate + O-Phospho-4-hydroxy-L-threonine  (cytoplasm)
   Genes: G620_RS0100330
   MetaNetX MNXR32039

4. 4-Hydroxy-L-threonine synthase (4HTHRS), EC 4.2.3.1
   H2O + O-Phospho-4-hydroxy-L-threonine → 4-Hydroxy-L-threonine + phosphate  (cytoplasm)
   Genes: G620_RS0101210
   MetaNetX MNXR239

5. Pyridoxamine Kinase (PYDAMK), EC 2.7.1.35
   ATP + Pyridoxamine → ADP + H+ + Pyridoxamine 5-phosphate  (cytoplasm)
   Genes: G620_RS0111275
   Rhea 25107; KEGG R02493; MetaNetX MNXR103357

6. Pyridoxal Kinase (PYDXK), EC 2.7.1.35
   ATP + Pyridoxal → ADP + H+ + Pyridoxal 5-phosphate  (cytoplasm)
   Genes: G620_RS0111275
   Rhea 10227; KEGG R00174; MetaNetX MNXR103361

7. Pyridoxine Kinase (PYDXNK), EC 2.7.1.35
   ATP + Pyridoxine → ADP + H+ + Pyridoxine 5-phosphate  (cytoplasm)
   Genes: G620_RS0111275
   Rhea 25111; KEGG R01909; MetaNetX MNXR103362